Riboflavin metabolism in an organism or community that the file does not name
Subsystem of gimme_rna_output (diCenzo-GC/Tn-Core), a genome-scale metabolic model of an organism or community that the file does not name. It holds 9 reactions and 7 genes.
The model file names no subsystems; reactions are grouped by the subsystem or pathway that their identifiers have in BiGG, VMH, KEGG or MetaCyc, so a group may be only a fragment of its pathway.

1. 5-amino-6-(5-phosphoribitylamino)uracil:NADP+ 1'-oxidoreductase, EC 1.1.1.193
   NADP + 5-Amino-6--5-phosphoribitylaminouracil -> H+ + NADPH + 5-Amino-6--5-phosphoribosylaminouracil  (cytosol)
   Genes: smc01772
   Note: PROTEIN_ASSOCIATION:ribD;KEGG_RID:R03458;PROTEIN_CLASS:1.1.1.193

2. GTP 7,8-8,9-dihydrolase (pyrophosphate-forming), EC 3.5.4.25
   3 H2O + GTP -> H+ + PPi + Formate + 2,5-Diamino-6-(5'-phosphoribosylamino)-4-pyrimidineone  (cytosol)
   Genes: smc00008
   Note: PROTEIN_ASSOCIATION:ribA;KEGG_RID:R00425;PROTEIN_CLASS:3.5.4.25

3. 2,5-Diamino-6-hydroxy-4-(5-phosphoribosylamino)-pyrimidine, EC 3.5.4.26
   H+ + H2O + 2,5-Diamino-6-(5'-phosphoribosylamino)-4-pyrimidineone -> NH3 + 5-Amino-6--5-phosphoribosylaminouracil  (cytosol)
   Genes: (smc01772 and smc01772) or smc02414
   Note: PROTEIN_ASSOCIATION:((ribD and ribD) or smc02414);KEGG_RID:R03459;PROTEIN_CLASS:3.5.4.26

4. 3,4-Dihydroxy-2-butanone 4-phosphate synthase, EC 4.1.99.12
   D-Ribulose5-phosphate -> H+ + Formate + 3-4-dihydroxy-2-butanone4-phosphate  (cytosol)
   Genes: smc00008 and smc00008
   Note: PROTEIN_ASSOCIATION:(ribA and ribA);KEGG_RID:R07281

5. 6,7-Dimethyl-8-(1-D-ribityl)lumazine:6,7-dimethyl-8-(1-D-ribityl), EC 2.5.1.78
   4--1-D-Ribitylamino-5-aminouracil + 3-4-dihydroxy-2-butanone4-phosphate -> H+ + 2 H2O + Phosphate + 6-7-Dimethyl-8--1-D-ribityllumazine  (cytosol)
   Genes: smc01609 or smc01777
   Note: PROTEIN_ASSOCIATION:(ribH or ribH);KEGG_RID:R04457;PROTEIN_CLASS:2.5.1.9

6. 6,7-Dimethyl-8-(1-D-ribityl)lumazine:6,7-dimethyl-8-(1-D-ribityl), EC 2.5.1.9
   2 6-7-Dimethyl-8--1-D-ribityllumazine -> Riboflavin + 4--1-D-Ribitylamino-5-aminouracil  (cytosol)
   Genes: smc01773
   Note: PROTEIN_ASSOCIATION:ribE;KEGG_RID:R00066;PROTEIN_CLASS:2.5.1.9

7. ATP:riboflavin 5'-phosphotransferase, EC 2.7.1.26
   ATP + Riboflavin -> ADP + FMN  (cytosol)
   Genes: smc00909 and smc00909
   Note: PROTEIN_ASSOCIATION:(ribF and ribF);KEGG_RID:R00549;PROTEIN_CLASS:2.7.1.26

8. ATP:FMN adenylyltransferase, EC 2.7.7.2
   ATP + FMN -> PPi + FAD  (cytosol)
   Genes: smc00909 and smc00909
   Note: PROTEIN_ASSOCIATION:(ribF and ribF);KEGG_RID:R00161;PROTEIN_CLASS:2.7.7.2

9. pyrimidine phosphatase, EC 3.1.3.-, 3.1.3.104
   H2O + 5-Amino-6--5-phosphoribitylaminouracil -> H+ + Phosphate + 4--1-D-Ribitylamino-5-aminouracil  (cytosol)
   Genes: unknown gene
   Note: PROTEIN_ASSOCIATION:Unknown;KEGG_RID:R07280;PROTEIN_CLASS:3.1.3.-